One subsystem of Path2Models BMID000000140831, a genome-scale metabolic model of Gardnerella vaginalis (strain 409-05): 2 reactions and 1 gene.
The model assigns no subsystems; reactions are grouped by the KEGG pathway of their KEGG reaction, so a group may be only a fragment of its pathway. Arrows are two-way because the pipeline did not curate directions.

reaction | equation | compartment | EC | gene rule | PMID
Biotinyl-5'-AMP:apo-[carboxylase] ligase (AMP-forming) | H(+) + AMP + Holo-[carboxylase] ⇌ biotinyl-5'-AMP + Apo-[carboxylase] | intracellular | 6.3.4.10, 6.3.4.11, 6.3.4.15, 6.3.4.9 | HMPREF0424_1201 | -
biotin:CoA ligase (AMP-forming) | H(+) + ATP + biotin ⇌ diphosphate(3-) + biotinyl-5'-AMP | intracellular | 6.2.1.11, 6.3.4.10, 6.3.4.11, 6.3.4.15, 6.3.4.9 | HMPREF0424_1201 | -

Subsystem: Biotin metabolism